Phenylalanine metabolism in Xanthomonas axonopodis pv. citrumelo F1
Subsystem of Path2Models BMID000000140225, a genome-scale metabolic model of Xanthomonas axonopodis pv. citrumelo F1. It holds 16 reactions and 16 genes.
The model assigns no subsystems; reactions are grouped by the KEGG pathway of their KEGG reaction, so a group may be only a fragment of its pathway. Arrows are two-way because the pipeline did not curate directions.

1. R02601 (MNXR3976_i), EC 4.2.1.-, 4.2.1.80
   H2O + 2-Hydroxy-2,4-pentadienoate <-> 4-hydroxy-2-oxopentanoate  (intracellular)
   Genes: XACM_0146

2. L-Phenylalanine:2-oxoglutarate aminotransferase (MNXR32168_i), EC 2.6.1.1, 2.6.1.24, 2.6.1.42, 2.6.1.5, 2.6.1.57, 2.6.1.58, 2.6.1.60, 2.6.1.7, 2.6.1.9
   2-oxoglutarate + L-phenylalanine <-> keto-phenylpyruvate + L-glutamate  (intracellular)
   Genes: XACM_0100 or XACM_1598 or XACM_1856 or XACM_3310

3. Phenylpyruvate:oxygen oxidoreductase (hydroxylating,decarboxylating) (MNXR4405_i), EC 1.13.11.27
   CO(2) + (2-hydroxyphenyl)acetate <-> keto-phenylpyruvate + dioxygen  (intracellular)
   Genes: XACM_0445

4. Phenethylamine:oxygen oxidoreductase (deaminating) (MNXR4149_i), EC 1.4.3.21, 1.4.3.22, 1.4.3.4, 1.4.3.6
   H2O + dioxygen + phenylethylamine <-> NH4(+) + hydrogen peroxide + phenylacetaldehyde  (intracellular)
   Genes: XACM_3313

5. D-phenylalanine:acceptor oxidoreductase (deaminating) (MNXR59246_i), EC 1.4.99.1
   H2O + D-phenylalanine zwitterion + an oxidized electron acceptor <-> NH4(+) + keto-phenylpyruvate + AH2  (intracellular)
   Genes: XACM_2692 or XACM_3586

6. L-phenylalanine:NAD+ oxidoreductase (deaminating) (MNXR7121_i), EC 1.4.1.20, 1.4.1.9
   H2O + NAD(+) + L-phenylalanine <-> H(+) + NADH(2-) + NH4(+) + keto-phenylpyruvate  (intracellular)
   Genes: XACM_0100 or XACM_1598 or XACM_1856 or XACM_3310

7. trans-cinnamate,NADH:oxygen oxidoreductase (2,3-hydroxylating) (MNXR1169_i), EC 1.14.12.19
   H(+) + NADH(2-) + dioxygen + (2E)-3-phenylprop-2-enoate <-> (2E)-3-(cis-5,6-dihydroxycyclohexa-1,3-dien-1-yl)prop-2-enoate + NAD(+)  (intracellular)
   Genes: XACM_2265 or XACM_2871

8. 3-phenylpropanoate,NADH:oxygen oxidoreductase (2,3-hydroxylating) (MNXR4410_i), EC 1.14.12.19
   H(+) + NADH(2-) + 3-phenylpropionate + dioxygen <-> 3-(cis-5,6-dihydroxycyclohexa-1,3-dienyl)propanoate + NAD(+)  (intracellular)
   Genes: XACM_2265 or XACM_2871

9. (S)-3-hydroxyacyl-CoA:NAD+ oxidoreductase (MNXR60328_i), EC 1.1.1.157, 1.1.1.35
   H(+) + NADH(2-) + 3-oxoadipyl-CoA(5-) <-> 3-hydroxyadipyl-CoA + NAD(+)  (intracellular)
   Genes: XACM_1301

10. (3S)-3-hydroxyacyl-CoA hydro-lyase (MNXR60329_i), EC 4.2.1.17
   H2O + 2,3-didehydroadipoyl-CoA <-> 3-hydroxyadipyl-CoA  (intracellular)
   Genes: XACM_1301

11. L-Phenylalanine:oxygen oxidoreductase (deaminating) (MNXR10200_i), EC 1.4.3.2
   H2O + dioxygen + L-phenylalanine <-> NH4(+) + keto-phenylpyruvate + hydrogen peroxide  (intracellular)
   Genes: XACM_0100 or XACM_1598 or XACM_1856 or XACM_3310

12. L-phenylalanine:pyruvate aminotransferase (MNXR8072_i), EC 2.6.1.58
   pyruvate + L-phenylalanine <-> keto-phenylpyruvate + L-alanine zwitterion  (intracellular)
   Genes: XACM_0100 or XACM_1598 or XACM_1856 or XACM_3310

13. L-Phenylalanine,tetrahydrobiopterin:oxygen oxidoreductase (4-hydroxylating) (MNXR4243_i), EC 1.14.16.1
   5,6,7,8-tetrahydrobiopterin + dioxygen + L-phenylalanine <-> H2O + D-erythro-7,8-dihydrobiopterin + L-tyrosine zwitterion  (intracellular)
   Genes: XACM_0158

14. L-Phenylalanine:oxygen 2-oxidoreductase (decarboxylating) (MNXR59176_i), EC 1.11.1.21, 1.11.1.7
   dioxygen + L-phenylalanine <-> CO(2) + 2-phenylacetamide  (intracellular)
   Genes: XACM_1277

15. N-Benzoylglycine amidohydrolase (MNXR3787_i), EC 3.5.1.32
   benzoate + glycine <-> N-benzoylglycine + H2O  (intracellular)
   Genes: XACM_0162

16. Succinyl-CoA:acetyl-CoA C-acyltransferase (MNXR209_i), EC 2.3.1.-, 2.3.1.16, 2.3.1.174
   CoA + 3-oxoadipyl-CoA(5-) <-> acetyl-CoA(4-) + succinyl-CoA(5-)  (intracellular)
   Genes: XACM_0354